Degradation of aromatic compounds - Candidatus Fermentithermobacillus carboniphilus
KEGG pathway fcz01220
Organism: Candidatus Fermentithermobacillus carboniphilus (Prokaryotes > Bacteria > other Bacillota > Fermentithermobacillus)
Projected from a reference pathway through KEGG orthologs, so not all of it need apply to this organism.
Only part of this genome's gene assignments is listed here.
Class: Pathway map

Reactions
* 1-Hydroxymethylnaphthalene => 1-Naphthaldehyde. 1-Hydroxymethylnaphthalene + NAD+ <=> 1-Naphthaldehyde + NADH + H+ (R06917, EC 1.1.1.1). Catalysed by alcohol dehydrogenase, propanol-preferring: IMF26_02670.
* (2-Naphthyl)methanol => 2-Naphthaldehyde. (2-Naphthyl)methanol + NAD+ <=> 2-Naphthaldehyde + NADH + H+ (R06927, EC 1.1.1.1). Catalysed by alcohol dehydrogenase, propanol-preferring: IMF26_02670.
